A KEGG organism pathway
Organism: Streptococcus pyogenes MGAS6180 (serotype M28) (Prokaryotes > Bacteria > Bacilli > Streptococcus)
Genes are placed on KEGG's reference pathway by orthology. The organism may not use every step.

[Reaction sequence 1]
1. Pantothenate => D-4'-Phosphopantothenate. ATP + Pantothenate <=> ADP + D-4'-Phosphopantothenate (R03018, EC 2.7.1.33). Catalysed by type I pantothenate kinase: coaA (M28_Spy0917).
2. D-4'-Phosphopantothenate => (R)-4'-Phosphopantothenoyl-L-cysteine. CTP + D-4'-Phosphopantothenate + L-Cysteine <=> CMP + Diphosphate + (R)-4'-Phosphopantothenoyl-L-cysteine (R04231, EC 6.3.2.5). Catalysed by phosphopantothenate---cysteine ligase (CTP): dpfB (M28_Spy0907).
3. (R)-4'-Phosphopantothenoyl-L-cysteine => Pantetheine 4'-phosphate. (R)-4'-Phosphopantothenoyl-L-cysteine <=> Pantetheine 4'-phosphate + CO2 (R03269, EC 4.1.1.36). Catalysed by phosphopantothenoylcysteine decarboxylase: dfp (M28_Spy0908).
4. Pantetheine 4'-phosphate <=> Dephospho-CoA. ATP + Pantetheine 4'-phosphate <=> Diphosphate + Dephospho-CoA (R03035, EC 2.7.7.3). Catalysed by pantetheine-phosphate adenylyltransferase: M28_Spy1205.
5. Dephospho-CoA => CoA. ATP + Dephospho-CoA <=> ADP + CoA (R00130, EC 2.7.1.24). Catalysed by dephospho-CoA kinase: M28_Spy0397.

[Further reactions]
  2-Dehydropantoate <=> (R)-Pantoate. (R)-Pantoate + NADP+ <=> 2-Dehydropantoate + NADPH + H+ (R02472, EC 1.1.1.169). Catalysed by 2-dehydropantoate 2-reductase: apbA (M28_Spy0640).
  L-Valine <=> 3-Methyl-2-oxobutanoic acid. L-Valine + 2-Oxoglutarate <=> 3-Methyl-2-oxobutanoic acid + L-Glutamate (R01214, EC 2.6.1.42). Catalysed by branched-chain amino acid aminotransferase: bcaT (M28_Spy0693).
  CoA + Apo-[acyl-carrier protein] => Acyl-carrier protein + Adenosine 3',5'-bisphosphate. CoA + Apo-[acyl-carrier protein] <=> Adenosine 3',5'-bisphosphate + Acyl-carrier protein (R01625, EC 2.7.8.7). Catalysed by holo-[acyl-carrier protein] synthase: alr (M28_Spy1523).
  Pantetheine => Pantetheine 4'-phosphate. ATP + Pantetheine <=> ADP + Pantetheine 4'-phosphate (R02971, EC 2.7.1.33). Catalysed by type I pantothenate kinase: coaA.
  N-((R)-Pantothenoyl)-L-cysteine => (R)-4'-Phosphopantothenoyl-L-cysteine. ATP + N-((R)-Pantothenoyl)-L-cysteine <=> ADP + (R)-4'-Phosphopantothenoyl-L-cysteine (R04391, EC 2.7.1.33). Catalysed by type I pantothenate kinase: coaA.

Name of this pathway: Pantothenate and CoA biosynthesis - Streptococcus pyogenes MGAS6180 (serotype M28)
KEGG pathway spb00770
Class: Metabolism > Metabolism of cofactors and vitamins

[Modules complete in this genome]
  Coenzyme A biosynthesis, pantothenate => CoA (M00120)
